One subsystem of SyringaeB728a (uditakankananonononono/mega27-02-virtual-cell), a genome-scale metabolic model of an organism or community that the file does not name: 8 reactions and 8 genes.
The model file names no subsystems; reactions are grouped by the subsystem or pathway that their identifiers have in BiGG, VMH, KEGG or MetaCyc, so a group may be only a fragment of its pathway.

1. 3-hydroxyacyl-CoA dehydratase (3-hydroxyisobutyryl-CoA) (mitochondria), EC 4.2.1.17
   2-Methylprop-2-enoyl-CoA + H2O => (S)-3-Hydroxyisobutyryl-CoA  (cytosol)
   Genes: Psyr_1770
   Rhea 31175, 31176; KEGG R04224; MetaNetX MNXR138263

2. 2 Methylprop 2 enoyl CoA  2 Methylbut 2 enoyl CoA, EC 4.2.1.17
   Trans-2-Methylbut-2-enoyl-CoA + H2O => (S)-3-Hydroxy-2-methylbutyryl-CoA  (cytosol)
   Genes: Psyr_1770
   Rhea 31119, 31120; KEGG R04204; MetaNetX MNXR97894

3. 3 hydroxyacyl CoA dehydrogenase  2 Methylacetoacetyl CoA, EC 1.1.1.178, 1.1.1.35
   (S)-3-Hydroxy-2-methylbutyryl-CoA + NAD+ <=> 2-Methyl-3-acetoacetyl-CoA + H+ + NADH  (cytosol)
   Genes: Psyr_0423
   Rhea 13281, 13282; KEGG R04203; MetaNetX MNXR100550

4. 2-Methylacetyl-CoA thiolase, EC 2.3.1.16, 2.3.1.9
   2-Methyl-3-acetoacetyl-CoA + CoA => Acetyl-CoA + Propanoyl-CoA  (cytosol)
   Genes: Psyr_0645 or Psyr_2725
   Rhea 30719, 30720; KEGG R00927; MetaNetX MNXR95195

5. Methylcrotonoyl-CoA carboxylase, EC 6.4.1.4
   3-Methylbut-2-enoyl-CoA + ATP + Bicarbonate => 3-Methylglutaconyl-CoA + ADP + H+ + Phosphate  (cytosol)
   Genes: Psyr_2467 and Psyr_2469
   KEGG R04138; MetaNetX MNXR101411

6. Methylglutaconyl-CoA hydratase, EC 4.2.1.18
   3-Methylglutaconyl-CoA + H2O <=> Hydroxymethylglutaryl CoA  (cytosol)
   Genes: Psyr_2468
   MetaNetX MNXR101513

7. MCTC_1
   3-Methylbut-2-enoyl-CoA + ATP + Bicarbonate => 3-Methylglutaconyl-CoA + ADP + Phosphate + H+  (cytosol)
   Genes: Psyr_2855

8. 2-oxoisovalerate dehydrogenase (acylating; 3-methyl-2-oxopentanoate), EC 1.2.1.25
   (S)-3-Methyl-2-oxopentanoate + CoA + NAD+ => 2-Methylbutanoyl-CoA + CO2 + NADH  (cytosol)
   Rhea 30907, 30908; MetaNetX MNXR102174

Subsystem: Valine, leucine and isoleucine degradation